Nitrogen metabolism in Escherichia coli O145 H28 str 4865 96
Subsystem of AGORA2 Escherichia coli O145 H28 str 4865 96, a genome-scale metabolic model of Escherichia coli O145 H28 str 4865 96, version 2.01. It holds 6 reactions and 3 genes.

1. carbamate hydro-lyase (CBMTHL), EC 4.2.1.104
   Cyanate + H2O => Carbamate  (cytosol)
   Genes: DC23_RS10365

2. carbamate hydro-lyase (CBMTHL2), EC 4.2.1.104
   Carbamate + 2 H+ <=> CO2 + Ammonium  (cytosol)
   Genes: DC23_RS10365

3. Cyanate C-N-lyase (CYNTCNL)
   Cyanate + H+ + Bicarbonate <=> Carbamate + CO2  (cytosol)
   Genes: DC23_RS10365

4. nitric oxide dioxygenase (NODOx), EC 1.14.12.17
   NADH + 2 Nitric oxide + 2 O2 => H+ + NAD+ + 2 Nitrate  (cytosol)
   Genes: 1078035.3.723_88.peg

5. nitric oxide dioxygenase (NODOy), EC 1.14.12.17
   NADPH + 2 Nitric oxide + 2 O2 => H+ + NADP+ + 2 Nitrate  (cytosol)
   Genes: 1078035.3.723_88.peg

6. Ureidoglycolate hydrolase (UGLYCH), EC 3.5.3.19
   H2O + 2 H+ + (-)-Ureidoglycolate => CO2 + glyoxylate + 2 Ammonium  (cytosol)
   Genes: DC23_RS09550

Genes: DC23_RS10365, 1078035.3.723_88.peg, DC23_RS09550